MUC-GLYCAN DEG in an organism or community that the file does not name
Subsystem of GCA_014931415.1 (dienerlab/2026_strain_course), a genome-scale metabolic model of an organism or community that the file does not name. It holds 22 reactions and 2 genes.

- H2O + Chitobiose -> 2 N-Acetyl-D-glucosamine in the cytosol. chitobiose N-acetylglucosaminohydrolase (EC 3.2.1.52), encoded by CP063121_1_1853.
- H2O + Lactose-6-phosphate -> Phosphate + LACT in the cytosol. glycosyl hydrolase family 35 protein (EC 3.2.1.23), encoded by CP063121_1_1798.
- H2O + LACT -> D-Glucose + Galactose in the cytosol. Lactose galactohydrolase (EC 3.2.1.108), encoded by CP063121_1_1798.
- H2O + LACT -> Galactose + ALPHA-D-GLUCOSE in the cytosol. Lactose galactohydrolase (EC 3.2.1.108), encoded by CP063121_1_1798.
- H2O + Globoside -> N-Acetyl-D-chondrosamine + Trihexosylceramide in the cytosol. Trihexosylceramide N-acetylhexosaminohydrolase (EC 3.2.1.52), encoded by CP063121_1_1853.
- H2O + 3-Ketolactose -> beta-D-Glucose + 3-Keto-beta-D-galactose in the cytosol. 3-Ketolactose galactohydrolase (EC 3.2.1.23), encoded by CP063121_1_1798.
- H2O + GA1 -> Galactose + GA2 in the cytosol. Gal-beta1->3GalNAc-beta1->4Gal-beta1->4Glc-beta1->1'Cer galactohydrolase (EC 3.2.1.23), encoded by CP063121_1_1798.
- H2O + GA2 -> LacCer + N-Acetyl-D-chondrosamine in the cytosol. beta-D-Galactosyl-1,4-beta-D-glucosylceramide N-acetylhexosaminohydrolase (EC 3.2.1.52), encoded by CP063121_1_1853.
- H2O + LacCer -> beta D-Galactose + Glucocerebroside in the cytosol. beta-D-Galactosyl-1,4-beta-D-glucosylceramide galactohydrolase (EC 3.2.1.23), encoded by CP063121_1_1798.
- H2O + LacCer -> Galactose + Glucocerebroside in the cytosol. beta-D-Galactosyl-1,4-beta-D-glucosylceramide galactohydrolase (EC 3.2.1.23), encoded by CP063121_1_1798.
- H2O + LacCer -> Glucocerebroside + alpha-D-Galactose in the cytosol. R06099 (EC 3.2.1.23), encoded by CP063121_1_1798.
- H2O + GA2 -> LacCer + N-Acetyl-beta-D-galactosamine in the cytosol. beta-D-Galactosyl-1,4-beta-D-glucosylceramide N-acetylhexosaminohydrolase (EC 3.2.1.52), encoded by CP063121_1_1853.
- H2O + GM1 <-> GM2 + Galactose in the cytosol. glycosyl hydrolase family 35 protein (EC 3.2.1.23), encoded by CP063121_1_1798.
- H2O + GM2 -> N-Acetyl-D-chondrosamine + GM3 in the cytosol. N-Acetyl-D-galactosaminyl-(N-acetylneuraminyl)-D-galactosyl-D- glucosylceramide N-acetylhexosaminohydrolase (EC 3.2.1.52), encoded by CP063121_1_1853.
- H2O + GM2 -> GM3 + N-Acetyl-beta-D-galactosamine in the cytosol. N-Acetyl-D-galactosaminyl-(N-acetylneuraminyl)-D-galactosyl-D- glucosylceramide N-acetylhexosaminohydrolase (EC 3.2.1.52), encoded by CP063121_1_1853.
- H2O + GM1 -> Galactose + GM2 in the cytosol. D-Galactosyl-N-acetyl-D-galactosaminyl-(N-acetylneuraminyl)-D- galactosyl-D-glucosylceramide galactohydrolase (EC 3.2.1.23), encoded by CP063121_1_1798.
- H2O + Chitobiose -> 2 N-Acetyl-beta-D-glucosamine in the cytosol. chitobiose N-acetylglucosaminohydrolase (EC 3.2.1.52), encoded by CP063121_1_1853.
- H2O + Globoside -> Trihexosylceramide + N-Acetyl-beta-D-galactosamine in the cytosol. Trihexosylceramide N-acetylhexosaminohydrolase (EC 3.2.1.52), encoded by CP063121_1_1853.
- H2O + GM1 -> beta D-Galactose + GM2 in the cytosol. D-Galactosyl-N-acetyl-D-galactosaminyl-(N-acetylneuraminyl)-D- galactosyl-D-glucosylceramide galactohydrolase (EC 3.2.1.23), encoded by CP063121_1_1798.
- H2O + GM1 -> GM2 + alpha-D-Galactose in the cytosol. D-Galactosyl-N-acetyl-D-galactosaminyl-(N-acetylneuraminyl)-D- galactosyl-D-glucosylceramide galactohydrolase (EC 3.2.1.23), encoded by CP063121_1_1798.
- H2O + GA1 -> beta D-Galactose + GA2 in the cytosol. Gal-beta1->3GalNAc-beta1->4Gal-beta1->4Glc-beta1->1'Cer galactohydrolase (EC 3.2.1.23), encoded by CP063121_1_1798.
- H2O + GA1 -> GA2 + alpha-D-Galactose in the cytosol. Gal-beta1->3GalNAc-beta1->4Gal-beta1->4Glc-beta1->1'Cer galactohydrolase (EC 3.2.1.23), encoded by CP063121_1_1798.

Genes: CP063121_1_1853, CP063121_1_1798